One subsystem of filtered-Reactions.tbl (DriesClose/Validation-PaRMMoSaHN), a genome-scale metabolic model of an organism or community that the file does not name: 35 reactions and 14 genes.

reaction | equation | compartment | EC | gene rule | PMID
Ethanol:NAD+ oxidoreductase | NAD + Ethanol <=> H+ + NADH + Acetaldehyde | cytosol | 1.1.1.1 | EABAIN_11850 | -
Glycerol:NAD+ oxidoreductase | NAD + Glycerol <=> H+ + NADH + D-Glyceraldehyde | cytosol | 1.1.1.1 | EABAIN_01540 or EABAIN_01890 or EABAIN_06590 or EABAIN_10490 or EABAIN_11850 | -
Retinol:NAD+ oxidoreductase | NAD + Retinol <=> H+ + NADH + Retinal | cytosol | 1.1.1.1 | EABAIN_11850 | -
Propane-1,3-diol:NAD+ 1-oxidoreductase | H+ + NADH + Propanal <=> NAD + Optal | cytosol | 1.1.1.1 | EABAIN_11850 | -
Phenylethylalcohol:NAD+ oxidoreductase | NAD + 2-phenylethanol <=> H+ + NADH + alpha-Tolualdehyde | cytosol | 1.1.1.1 | EABAIN_11850 | -
4-Hydroxyphenylethanol:NAD+ oxidoreductase | NAD + Tyrosol <=> H+ + NADH + 4-Hydroxyphenylacetaldehyde | cytosol | 1.1.1.1 | EABAIN_11850 | -
rxn03282 | NAD + 5beta-Cholestane-3alpha,7alpha,26-triol <=> H+ + NADH + 3alpha,7alpha-Dihydroxy-5beta-cholestan-26-al | cytosol | 1.1.1.1 | EABAIN_11850 | -
3,4-Dihydroxyphenylethyleneglycol:NAD+ oxidoreductase | NAD + 3,4-Dihydroxyphenylethyleneglycol <=> H+ + NADH + 3,4-Dihydroxymandelaldehyde | cytosol | 1.1.1.1 | EABAIN_11850 | -
3-Methylbutanol:NAD(P) oxidoreductase | NAD + Isoamyl alcohol <=> H+ + NADH + 3-Methylbutanal | cytosol | 1.1.1.1 | EABAIN_11850 | -
1-hydroxymethylnaphthalene:NAD+ oxidoreductase | NAD + 1-Naphthalenemethanol <=> H+ + NADH + 1-Naphthaldehyde | cytosol | 1.1.1.1 | EABAIN_11850 | -
(2-naphthyl)methanol:NAD+ oxidoreductase | NAD + (2-Naphthyl)methanol <=> H+ + NADH + 2-Naphthaldehyde | cytosol | 1.1.1.1 | EABAIN_11850 | -
Trichloroethanol:NAD+ oxidoreductase | H+ + NADH + Chloral hydrate => H2O + NAD + Trichloroethanol | cytosol | 1.1.1.1 | EABAIN_11850 | -
alcophosphamide:NAD+ oxidoreductase | H+ + NADH + Aldophosphamide <=> NAD + Alcophosphamide | cytosol | 1.1.1.1 | EABAIN_11850 | -
2-phenyl-1,3-propanediol monocarbamate:NAD+ oxidoreductase | NAD + 2-Phenyl-1,3-propanediol monocarbamate <=> H+ + NADH + 3-Carbamoyl-2-phenylpropionaldehyde | cytosol | 1.1.1.1 | EABAIN_11850 | -
4-hydroxy-5-phenyltetrahydro-1,3-oxazin-2-one:NAD+ oxidoreductase | NAD + 4-Hydroxy-5-phenyltetrahydro-1,3-oxazin-2-one <=> H+ + NADH + 5-Phenyl-1,3-oxazinane-2,4-dione | cytosol | 1.1.1.1 | EABAIN_11850 | -
trans-3-Chloro-2-propene-1-ol:NAD+ oxidoreductase | NAD + trans-3-Chloro-2-propene-1-ol <=> H+ + NADH + 3-Chloroallyl aldehyde | cytosol | 1.1.1.1 | EABAIN_11850 | -
cis-3-Chloro-2-propene-1-ol:NAD+ oxidoreductase | NAD + cis-3-Chloro-2-propene-1-ol <=> H+ + NADH + cis-3-Chloroallyl aldehyde | cytosol | 1.1.1.1 | EABAIN_11850 | -
(R)-2,3-Dihydroxy-3-methylbutanoate:NADP+ oxidoreductase (isomerizing) | NADP + (2R)-2,3-dihydroxy-3-methylbutanoate <=> H+ + NADPH + (2S)-2-hydroxy-2-methyl-3-oxobutanoate | cytosol | 1.1.1.86, 1.1.1.89 | EABAIN_06445 or EABAIN_06485 | -
(S)-2-Acetolactate pyruvate-lyase (carboxylating) | TPP + (2S)-2-hydroxy-2-methyl-3-oxobutanoate <=> Pyruvate + 2-Hydroxyethyl-ThPP | cytosol | 2.2.1.6, 4.1.3.18 | (EABAIN_06315 or EABAIN_06475 or EABAIN_11345) and EABAIN_06480 | -
pyruvate:pyruvate acetaldehydetransferase (decarboxylating) | H+ + 2 Pyruvate => CO2 + ALCTT | cytosol | 2.2.1.6, 4.1.3.18 | (EABAIN_06315 or EABAIN_06475 or EABAIN_11345) and EABAIN_06480 | -
2-Acetolactate pyruvate-lyase (carboxylating) | ALCTT + TPP <=> Pyruvate + 2-Hydroxyethyl-ThPP | cytosol | 2.2.1.6, 4.1.3.18 | (EABAIN_06315 or EABAIN_06475 or EABAIN_11345) and EABAIN_06480 | -
pyruvate:thiamin diphosphate acetaldehydetransferase (decarboxylating) | H+ + Pyruvate + TPP => CO2 + 2-Hydroxyethyl-ThPP | cytosol | 2.2.1.6, 4.1.3.18 | EABAIN_00235 and (EABAIN_00240 or EABAIN_06480) and (EABAIN_06315 or EABAIN_06475 or EABAIN_11345) | -
(S)-2-Aceto-2-hydroxybutanoate pyruvate-lyase (carboxylating) | 2-Hydroxyethyl-ThPP + 2-Oxobutyrate <=> TPP + 2-Aceto-2-hydroxybutanoate | cytosol | 2.2.1.6, 4.1.3.18 | (EABAIN_06315 or EABAIN_06475 or EABAIN_11345) and EABAIN_06480 | -
(S)-2-Aceto-2-hydroxybutanoate:NADP+ oxidoreductase (isomerizing) | 2-Aceto-2-hydroxybutanoate <=> (R)-3-Hydroxy-3-methyl-2-oxopentanoate | cytosol | 1.1.1.86, 1.1.1.89 | EABAIN_06445 or EABAIN_06485 | -
(R)-2,3-Dihydroxy-3-methylpentanoate:NADP+ oxidoreductase (isomerizing) | NADP + 2,3-Dihydroxy-3-methylvalerate <=> H+ + NADPH + (R)-3-Hydroxy-3-methyl-2-oxopentanoate | cytosol | 1.1.1.86, 1.1.1.89 | EABAIN_06445 or EABAIN_06485 | -
ketol-acid reductoisomerase (2-Acetolactate) | H+ + NADPH + 2-Aceto-2-hydroxybutanoate <=> NADP + 2,3-Dihydroxy-3-methylvalerate | cytosol | 1.1.1.86, 1.1.1.89 | EABAIN_06445 or EABAIN_06485 | -
(R)-2,3-Dihydroxy-3-methylpentanoate hydro-lyase | 2,3-Dihydroxy-3-methylvalerate => H2O + 3MOP | cytosol | 4.2.1.9 | EABAIN_06470 | -
dihydroxy-acid dehydratase (2,3-dihydroxy-3-methylpentanoate) | 2,3-Dihydroxy-3-methylvalerate => H2O + (R)-2-Oxo-3-methylpentanoate | cytosol | 4.2.1.9 | EABAIN_06470 | -
pyruvate:2-oxobutanoate acetaldehydetransferase (decarboxylating) | H+ + Pyruvate + 2-Oxobutyrate => CO2 + 2-Aceto-2-hydroxybutanoate | cytosol | 2.2.1.6, 4.1.3.18 | (EABAIN_06315 or EABAIN_06475 or EABAIN_11345) and EABAIN_06480 | -
pyruvate:pyruvate acetaldehydetransferase (decarboxylating) | H+ + 2 Pyruvate => CO2 + (2S)-2-hydroxy-2-methyl-3-oxobutanoate | cytosol | 2.2.1.6, 4.1.3.18 | (EABAIN_06315 or EABAIN_06475 or EABAIN_11345) and EABAIN_06480 | -
(S)-2-Acetolactate methylmutase | (2S)-2-hydroxy-2-methyl-3-oxobutanoate <=> 2-Oxo-3-hydroxyisovalerate | cytosol | 1.1.1.86, 1.1.1.89 | EABAIN_06445 or EABAIN_06485 | -
(R)-2,3-Dihydroxy-3-methylbutanoate:NADP+ oxidoreductase (isomerizing) | NADP + 2,3-Dihydroxy-isovalerate <=> H+ + NADPH + 2-Oxo-3-hydroxyisovalerate | cytosol | 1.1.1.86, 1.1.1.89 | EABAIN_06445 or EABAIN_06485 | -
2,3-Dihydroxy-3-methylbutanoate:NADP+ oxidoreductase (isomerizing) | H+ + ALCTT + NADPH => NADP + 2,3-Dihydroxy-isovalerate | cytosol | 1.1.1.86, 1.1.1.89 | EABAIN_06445 or EABAIN_06485 | -
2,3-Dihydroxy-3-methylbutanoate hydro-lyase | 2,3-Dihydroxy-isovalerate => H2O + 3-Methyl-2-oxobutanoate | cytosol | 4.2.1.9 | EABAIN_06470 | -
(R)-2,3-Dihydroxy-3-methylbutanoate hydro-lyase | (2R)-2,3-dihydroxy-3-methylbutanoate => H2O + 3-Methyl-2-oxobutanoate | cytosol | 4.2.1.9 | EABAIN_06470 | -

Subsystem: pyruvate fermentation to isobutanol (engineered)